output_pathwaytools_IAI1 (PaulineGHG/aucomana): fructoselysine and psicoselysine degradation
Organism: an organism or community that the file does not name
3 reactions and 3 genes.

- N6-(D-fructosyl)-L-lysine <-> N6-(D-psicosyl)-L-lysine in the cytosol. fructoselysine 3-epimerase, encoded by ECIAI1_3511.
- ATP + N6-(D-fructosyl)-L-lysine -> ADP + N6-(6-phospho-D-fructosyl)-L-lysine + H+ in the cytosol. fructoselysine 6-kinase, encoded by ECIAI1_3512.
- N6-(6-phospho-D-fructosyl)-L-lysine + H2O -> β-D-glucose 6-phosphate + L-lysine in the cytosol. fructoselysine-6-P-deglycase, encoded by ECIAI1_3510.